Nitrogen metabolism - Yersinia pestis A1122
KEGG pathway ypt00910
Organism: Yersinia pestis A1122 (Prokaryotes > Bacteria > Enterobacteria > Yersinia)
The steps and any description are KEGG's general ones. This genome's genes are matched to them by orthology.
Class: Metabolism > Energy metabolism

[Dissimilatory nitrate reduction, nitrate => ammonia (module M00530, complete in this genome)]
(1) Nitrate => Nitrite. Nitrite + Acceptor + H2O <=> Nitrate + Reduced acceptor (R00798, EC 1.7.99.-). Catalysed by nitrate reductase (cytochrome): A1122_10775; nitrate reductase (cytochrome), electron transfer subunit: napB (A1122_10785). Alternatively: 2 Ferrocytochrome + Nitrate <=> 2 Ferricytochrome + Nitrite + H2O (R03071, EC 1.9.6.1). Catalysed by nitrate reductase (cytochrome): A1122_10775.
(2) Nitrite => Ammonia. Ammonia + 3 NAD+ + 2 H2O <=> Nitrite + 3 NADH + 3 H+ (R00787, EC 1.7.1.15). Catalysed by nitrite reductase (NADH) large subunit: A1122_04340; nitrite reductase (NADH) small subunit: nirD (A1122_04345).

[Further reactions]
- Ammonia => L-Glutamine. ATP + L-Glutamate + Ammonia <=> ADP + Orthophosphate + L-Glutamine (R00253, EC 6.3.1.2). Catalysed by glutamine synthetase: glnA (A1122_05030).
- L-Glutamate <=> Ammonia. L-Glutamate + NADP+ + H2O <=> 2-Oxoglutarate + Ammonia + NADPH + H+ (R00248, EC 1.4.1.13, 1.4.1.4). Catalysed by glutamate dehydrogenase (NADP+): A1122_05960; glutamate synthase (NADPH) large chain: gltB (A1122_08110); glutamate synthase (NADPH) small chain: gltD (A1122_08105).
- L-Glutamine => L-Glutamate. 2 L-Glutamate + NADP+ <=> L-Glutamine + 2-Oxoglutarate + NADPH + H+ (R00114, EC 1.4.1.13). Catalysed by glutamate synthase (NADPH) large chain: gltB; glutamate synthase (NADPH) small chain: gltD.
- CO2 => HCO3-. HCO3- + H+ <=> CO2 + H2O (R10092, EC 4.2.1.1). Catalysed by carbonic anhydrase: A1122_00940, A1122_08870.
- Hydroxylamine => Ammonia. Ammonia + NAD+ + H2O <=> Hydroxylamine + NADH + H+ (R00143, EC 1.7.99.1). Catalysed by hydroxylamine reductase: A1122_18920.

[Modules complete in this genome]
- Dissimilatory nitrate reduction, nitrate => ammonia (M00530)
